Aromatic Compound degradation in Campylobacter coli aerotolerant OR12
Subsystem of EMBL GEMs Campylobacter coli aerotolerant OR12, a genome-scale metabolic model of Campylobacter coli aerotolerant OR12. It holds 6 reactions.
The model file names no subsystems; reactions are grouped by the subsystem or pathway that their identifiers have in BiGG, VMH, KEGG or MetaCyc, so a group may be only a fragment of its pathway.

1. Benzoylsuccinyl-CoA thiolase (BSCT)
   Coenzyme A + 4 H+ + O-Succinylbenzoyl-CoA <-> Succinyl-CoA + Benzoyl-CoA  (cytosol)

2. Benzyl alcohol dehydrogenase (BZALDH), EC 1.1.1.90
   Nicotinamide adenine dinucleotide + Benzyl alcohol <-> H+ + Nicotinamide adenine dinucleotide - reduced + Benzaldehyde  (cytosol)

3. Benzaldehyde dehydrogenase (BZDH), EC 1.2.1.29
   H2O + Nicotinamide adenine dinucleotide + Benzaldehyde -> 2 H+ + Nicotinamide adenine dinucleotide - reduced + Benzoate  (cytosol)

4. Benzoate CoA ligase (BCOALIG), EC 6.2.1.25
   ATP + Coenzyme A + 4 H+ + Benzoate -> AMP + Diphosphate + Benzoyl-CoA  (cytosol)

5. P-cresol transport vis diffusion (extra-organism to periplasm) (CREStex)
   P-Cresol [periplasm] <-> P-Cresol [extracellular space]

6. P-cresol methylhydroxylase (membrane bound, enzyme) (PCMEH2pp)
   H2O + P-Cresol + 2 Periplasmic cytochromes c type oxidized -> 2 H+ + 4-Hydroxy-benzyl alcohol + 2 Periplasmic cytochromes c type - reduced  (periplasm)